glycine betaine degradation III in an organism or community that the file does not name
Subsystem of AOryzifermentans (Anna-cell/mimeco), a genome-scale metabolic model of an organism or community that the file does not name. It holds 5 reactions and 2 genes.

1. L-serine ammonia-lyase (rxn00165_c0), EC 4.3.1.19, 4.2.1.16
   L-Serine => NH3 + Pyruvate  (cytosol)
   Genes: WP_035351562.1
   KEGG R00220, R00223; MetaNetX MNXR104339

2. L-Serine hydro-lyase (deaminating) (rxn00426_c0), EC 4.3.1.17, 4.2.1.13
   L-Serine <=> H2O + Dehydroalanine  (cytosol)
   Genes: WP_035351562.1
   KEGG R00590; MetaNetX MNXR104344

3. 2-Aminoacrylate aminohydrolase (rxn14245_c0), EC 4.3.1.17, 4.2.1.13
   H2O + Dehydroalanine => NH3 + Pyruvate  (cytosol)
   Genes: WP_035351562.1
   KEGG R08698; MetaNetX MNXR94778

4. 5,10-Methylenetetrahydrofolate:glycine hydroxymethyltransferase (rxn00692_c0), EC 2.1.2.1
   H2O + Glycine + 5-10-Methylenetetrahydrofolate <=> L-Serine + Tetrahydrofolate  (cytosol)
   Genes: WP_006117459.1
   KEGG R00945; MetaNetX MNXR100142

5. 5,10-methylenetetrahydromethanopterin:glycine hydroxymethyltransferase (rxn15964_c0), EC 2.1.2.1
   L-Serine + H4MPT => H2O + Glycine + 5,10-Methylenetetrahydromethanopterin  (cytosol)
   Genes: WP_006117459.1 Closed in the default model.